CoA synthesis in Bacillus infantis NRRL B-14911
Subsystem of AGORA 1.03 Bacillus infantis NRRL B-14911, a genome-scale metabolic model of Bacillus infantis NRRL B-14911. It holds 11 reactions and 12 genes.

reaction | equation | compartment | EC | gene rule | PMID
acyl-carrier protein synthase | apoprotein + Coenzyme A -> acyl carrier protein + proton + adenosine 3,5-bismonophosphate(4-) | cytosol | 2.7.8.7 | g.210869.CDS.347 | -
2 dehydropantoate formaldehyde lyase 3 methyl 2 oxobutanoate forming | 2-Dehydropantoate <-> 3-methyl-2-oxobutanoate + formaldehyde | cytosol | - | g.210869.CDS.42 | -
3-methyl-2-oxobutanoate hydroxymethyltransferase | 3-methyl-2-oxobutanoate + Water + 5,10-Methylenetetrahydrofolate -> 2-Dehydropantoate + 5,6,7,8-Tetrahydrofolate | cytosol | 2.1.2.11 | g.210869.CDS.3544 or g.210869.CDS.42 | -
2 dehydropantoate 2 reductase | 2-Dehydropantoate + proton + Nicotinamide adenine dinucleotide phosphate - reduced <-> Nicotinamide adenine dinucleotide phosphate + (R)-Pantoate | cytosol | - | g.210869.CDS.3035 or (g.210869.CDS.1463 or g.210869.CDS.2461) or (g.210869.CDS.2461 or g.210869.CDS.1463) | -
pantothenate synthase | beta-alanine + ATP + (R)-Pantoate -> AMP + proton + (R)-Pantothenate + Diphosphate | cytosol | 6.3.2.1 | g.210869.CDS.3403 | -
Pantothenate Kinase | ATP + (R)-Pantothenate -> D-4-Phosphopantothenate + ADP + proton | cytosol | 2.7.1.33 | g.210869.CDS.711 or g.210869.CDS.2178 | -
Phosphopantothenate-Cysteine Ligase | D-4-Phosphopantothenate + ATP + L-cysteine -> N-((R)-4-Phosphopantothenoyl)-L-cysteine + AMP + proton + Diphosphate | cytosol | 6.3.2, 6.3.2.5 | g.210869.CDS.1310 | -
Phosphopantothenoylcysteine Decarboxylase | N-((R)-4-Phosphopantothenoyl)-L-cysteine + proton -> carbon dioxide + Pantetheine 4-phosphate | cytosol | 4.1.1.36 | g.210869.CDS.1310 and g.210869.CDS.1310 | -
Phosphopantetheine Adenylyltransferase (Ec 2.7.7.3) | ATP + proton + Pantetheine 4-phosphate -> Dephospho-CoA + Diphosphate | cytosol | - | g.210869.CDS.1777 | -
Dephospho Coenzyme A Kinase | ATP + Dephospho-CoA -> ADP + Coenzyme A + proton | cytosol | 2.7.1.24 | g.210869.CDS.3893 | -
(R)-4-Phosphopantothenate:L-Cysteine Ligase Ec:6.3.2.5 | D-4-Phosphopantothenate + CTP + L-cysteine -> N-((R)-4-Phosphopantothenoyl)-L-cysteine + CMP + proton + Diphosphate | cytosol | - | g.210869.CDS.1310 | -